SRR9275402.asm1 (Gibbons-Lab/2021_microbiome_course_data): Fructose and mannose metabolism
Organism: an organism or community that the file does not name
7 reactions and 7 genes.
The model file names no subsystems; reactions are grouped by the subsystem or pathway that their identifiers have in BiGG, VMH, KEGG or MetaCyc, so a group may be only a fragment of its pathway.

- ATP + D-Galactose -> ADP + D-Galactose 6-phosphate + H+ in the cytosol. A6PAG, no gene assigned.
- CTP + D-Fructose 6-phosphate -> CDP + D-Fructose 1,6-bisphosphate + H+ in the cytosol. CD6P, encoded by k141_372_158.
- D-Fructose 1-phosphate <-> Dihydroxyacetone phosphate + D-Glyceraldehyde in the cytosol. D Fructose 1 phosphate D glyceraldehyde 3 phosphate lyase (EC 4.1.2.13), encoded by k141_214_55.
- D-Fructose 6-phosphate + ITP -> D-Fructose 1,6-bisphosphate + H+ + IDP in the cytosol. ID6P, encoded by k141_372_158.
- GTP + H+ + D-Mannose 1-phosphate -> GDP-D-mannose + Diphosphate in the cytosol. Mannose 1 phosphate guanylyltransferase (EC 2.7.7.13), encoded by k141_248_83 or k141_289_112.
- NAD+ + D-Sorbitol -> D-Fructose + H+ + NADH in the cytosol. D sorbitol dehydrogenase  D fructose producing (EC 1.1.1.14, 1.1.1.15), encoded by k141_390_172 or k141_401_12 or k141_62_67.
- D-Fructose 6-phosphate + UTP -> D-Fructose 1,6-bisphosphate + H+ + UDP in the cytosol. UTP:D-fructose-6-phosphate 1-phosphotransferase EC:2.7.1.11, encoded by k141_372_158.

Genes: k141_372_158, k141_214_55, k141_248_83, k141_289_112, k141_390_172, k141_401_12, k141_62_67